Citric acid cycle in Actinomyces oris K20
Subsystem of AGORA2 Actinomyces oris K20, a genome-scale metabolic model of Actinomyces oris K20, version 2.01. It holds 20 reactions and 20 genes.

reaction | equation | compartment | EC | gene rule | PMID
ATP-Citrate Lyase | ATP + Citrate + CoA -> Acetyl-CoA + ADP + Oxaloacetate + phosphate | cytosol | 2.3.3.8, 4.1.3.6 | g.27961.CDS.1378 | -
Oxaloacetate synthase, reversible | Citrate + CoA + H+ <-> Acetyl-CoA + H2O + Oxaloacetate | cytosol | 2.3.3.1, 2.3.3.3, 4.1.3.7 | 871541.3.964.peg | -
Malate Dehydrogenase | L-malate + NAD+ <-> H+ + NADH + Oxaloacetate | cytosol | 1.1.1.299, 1.1.1.37 | 871541.3.527_38.peg | -
ITP oxaloacetate carboxy lyase adding ITP phosphoenolpyruvate forming, irreversible | ITP(3-) + Oxaloacetate -> CO2 + IDP(3-) + Phosphoenolpyruvate | cytosol | - | g.27961.CDS.2096 | -
phosphoenolpyruvate carboxykinase | ATP + Oxaloacetate <-> ADP + CO2 + Phosphoenolpyruvate | cytosol | 4.1.1.49 | - | -
aconitase (half-reaction A, Citrate hydro-lyase) | Citrate <-> cis-Aconitate + H2O | cytosol | 4.2.1.3 | g.27961.CDS.1844 and unknown gene | -
aconitase (half-reaction B, Isocitrate hydro-lyase) | cis-Aconitate + H2O <-> Isocitrate | cytosol | 4.2.1.3 | g.27961.CDS.1844 and unknown gene | -
Isocitrate Dehydrogenase (NADP) | Isocitrate + NADP+ -> 2-Oxoglutarate + CO2 + NADPH | cytosol | 1.1.1.42 | 871541.3.480_10.peg or 871541.3.480_10.peg | -
2-oxoglutarate dehydrogenase | 2-Oxoglutarate + H+ + Thiamine diphosphate -> 3-Carboxy-1-hydroxypropyl-ThPP + CO2 | cytosol | 1.2.4.2 | 871541.3.485_12_11.peg or 871541.3.485_12_11.peg | -
3-Carboxy-1-hydroxypropyl-ThPP:lipoamide | 3-Carboxy-1-hydroxypropyl-ThPP + lipoamide <-> S-Succinyldihydrolipoamide + Thiamine diphosphate | cytosol | 1.2.4.2 | 871541.3.485_12_11.peg or 871541.3.485_12_11.peg | -
succinate dehyrdogenase | FADH2 + Ubiquinone-8 <-> FAD + Ubiquinol-8 | cytosol | 1.3.99.1 | (g.27961.CDS.1008 or g.27961.CDS.266) and (g.27961.CDS.291 or g.27961.CDS.1556) | -
fumarate reductase | Fumarate + Menaquinol 8 -> Menaquinone 8 + Succinate | cytosol | 1.3.99.1 | - | -
succinate dehydrogenase (irreversible) (menaquinone8) | Menaquinone 8 + Succinate -> Fumarate + Menaquinol 8 | cytosol | - | 871541.3.1409_30.peg or 871541.3.1410_27.peg or 871541.3.1411_28.peg or 871541.3.969_28.peg or 871541.3.970_27.peg or 871541.3.971_30.peg | -
fumarate reductase | 2-Demethylmenaquinol 8 + Fumarate -> 2-Demethylmenaquinone 8 + Succinate | cytosol | 1.3.99.1 | - | -
succinate dehydrogenase | FAD + Succinate <-> FADH2 + Fumarate | cytosol | 1.3.5.2 | - | -
fumarate reductase | Fumarate + Ubiquinol-8 -> Ubiquinone-8 + Succinate | cytosol | 1.3.99.1 | - | -
succinate dehydrogenase (irreversible) | Ubiquinone-8 + Succinate -> Fumarate + Ubiquinol-8 | cytosol | 1.3.5.2 | 871541.3.1409_30.peg or 871541.3.1410_27.peg or 871541.3.1411_28.peg or 871541.3.969_28.peg or 871541.3.970_27.peg or 871541.3.971_30.peg | -
Fumarase | Fumarate + H2O <-> L-malate | cytosol | 4.2.1.2 | 871541.3.1556_36.peg | -
succinyl-CoA synthetase (ADP-forming) | ATP + CoA + Succinate <-> ADP + phosphate + Succinyl-CoA | cytosol | 6.2.1.5 | 871541.3.518_21.peg or 871541.3.519_20.peg | -
succinyl-CoA:enzyme N6-(dihydrolipoyl)lysine S-succinyltransferase, irreversible | dihydrolipoamide + Succinyl-CoA -> S-Succinyldihydrolipoamide + CoA | cytosol | - | 871541.3.485_12_11.peg or 871541.3.485_12_11.peg | -